xanthine and xanthosine salvage in an organism or community that the file does not name
Subsystem of SGB_010 (petemeng/metagenomics-best-practices), a genome-scale metabolic model of an organism or community that the file does not name. It holds 13 reactions and 3 genes.

- Phosphate + Adenosine <=> Adenine + Ribose 1-phosphate in the cytosol. Adenosine:phosphate alpha-D-ribosyltransferase (EC 2.4.2.1), encoded by SGB_010__k141_11381_2. KEGG R01561; MetaNetX MNXR103343.
- Phosphate + Deoxyadenosine <=> Adenine + deoxyribose-1-phosphate in the cytosol. Deoxyadenosine:orthophosphate ribosyltransferase (EC 2.4.2.1), encoded by SGB_010__k141_11381_2. KEGG R02557; MetaNetX MNXR103344.
- Phosphate + Deoxyguanosine <=> Guanine + deoxyribose-1-phosphate in the cytosol. Deoxyguanosine:orthophosphate ribosyltransferase (EC 2.4.2.2, 2.4.2.4), encoded by SGB_010__k141_11381_2 or SGB_010__k141_4887_75. KEGG R01969; MetaNetX MNXR103346.
- PRPP + Guanine => PPi + H+ + GMP in the cytosol. GMP:diphosphate 5-phospho-alpha-D-ribosyltransferase (EC 2.4.2.8), no gene assigned. KEGG R01229; MetaNetX MNXR100409.
- Phosphate + Guanosine <=> Ribose 1-phosphate + Guanine in the cytosol. guanosine:phosphate alpha-D-ribosyltransferase (EC 2.4.2.1), encoded by SGB_010__k141_11381_2. KEGG R02147; MetaNetX MNXR103345.
- Phosphate + Inosine <=> Ribose 1-phosphate + HYXN in the cytosol. inosine:phosphate alpha-D-ribosyltransferase (EC 2.4.2.1), encoded by SGB_010__k141_11381_2. KEGG R01863; MetaNetX MNXR103347.
- Phosphate + Deoxyinosine <=> HYXN + deoxyribose-1-phosphate in the cytosol. Deoxyinosine:orthophosphate ribosyltransferase (EC 2.4.2.2, 2.4.2.4), encoded by SGB_010__k141_11381_2 or SGB_010__k141_4887_75. KEGG R02748; MetaNetX MNXR103348.
- Phosphate + Deoxyuridine <=> Uracil + deoxyribose-1-phosphate in the cytosol. deoxyuridine:orthophosphate 2-deoxy-D-ribosyltransferase (EC 2.4.2.2, 2.4.2.4), encoded by SGB_010__k141_11381_2 or SGB_010__k141_4887_75. KEGG R02484; MetaNetX MNXR97818.
- Phosphate + Nebularine <=> Ribose 1-phosphate + Purine in the cytosol. purine-nucleoside:phosphate ribosyltransferase (EC 2.4.2.1), encoded by SGB_010__k141_11381_2. KEGG R08368; MetaNetX MNXR103350.
- Phosphate + N-Ribosylnicotinamide => H+ + Ribose 1-phosphate + Nicotinamide in the cytosol. N-Ribosylnicotinamide:orthophosphate ribosyltransferase (EC 2.4.2.1), encoded by SGB_010__k141_11381_2. KEGG R02294; MetaNetX MNXR103048.
- Phosphate + Nicotinate D-ribonucleoside => H+ + Ribose 1-phosphate + Niacin in the cytosol. Nicotinate D-ribonucleoside:orthophosphate ribosyltransferase (EC 2.4.2.1), encoded by SGB_010__k141_11381_2. KEGG R02295; MetaNetX MNXR102011.
- Phosphate + Xanthosine => Ribose 1-phosphate + XAN in the cytosol. Xanthosine:orthophosphate ribosyltransferase (EC 2.4.2.1), encoded by SGB_010__k141_11381_2. KEGG R02297; MetaNetX MNXR103349.
- PRPP + XAN => PPi + H+ + XMP in the cytosol. XMP:pyrophosphate phosphoribosyltransferase (EC 2.4.2.8), encoded by SGB_010__k141_57727_34. KEGG R02142; MetaNetX MNXR105243.

Genes: SGB_010__k141_11381_2, SGB_010__k141_4887_75, SGB_010__k141_57727_34